Glutathione metabolism in an organism or community that the file does not name
Subsystem of bin14.fa_assembly.RAST.mdl (vicru93/Community-scale-metabolic-modelling-in-AD), a genome-scale metabolic model of an organism or community that the file does not name. It holds 3 reactions and 9 genes.
The model file names no subsystems; reactions are grouped by the subsystem or pathway that their identifiers have in BiGG, VMH, KEGG or MetaCyc, so a group may be only a fragment of its pathway.

reaction | equation | compartment | EC | gene rule | PMID
rxn00650_c0: L-cysteinylglycine dipeptidase | H2O + Cys-Gly <=> Glycine + L-Cysteine | cytosol | 3.4.13.18, 3.4.13.-, 3.4.11.2, 3.4.11.1, 3.4.11.23 | (bin14.fa_assembly.RAST.CDS.1007 and bin14.fa_assembly.RAST.CDS.1007_mRNA) or (bin14.fa_assembly.RAST.CDS.433_mRNA and bin14.fa_assembly.RAST.CDS.1059 and bin14.fa_assembly.RAST.CDS.433 and bin14.fa_assembly.RAST.CDS.1059_mRNA and bin14.fa_assembly.RAST.CDS.1902 and bin14.fa_assembly.RAST.CDS.1902_mRNA) | -
rxn00350_c0: glutathione gamma-glutamylaminopeptidase | L-Glutamate + Cys-Gly => H2O + GSH | cytosol | 2.3.2.2, 3.4.19.13 | - | -
rxn00205_c0: Glutathione:hydrogen-peroxide oxidoreductase | H2O2 + 2 GSH => 2 H2O + Oxidized glutathione | cytosol | 1.11.1.9 | bin14.fa_assembly.RAST.CDS.1981 | -

Genes: bin14.fa_assembly.RAST.CDS.1007, bin14.fa_assembly.RAST.CDS.1007_mRNA, bin14.fa_assembly.RAST.CDS.433_mRNA, bin14.fa_assembly.RAST.CDS.1059, bin14.fa_assembly.RAST.CDS.433, bin14.fa_assembly.RAST.CDS.1059_mRNA, bin14.fa_assembly.RAST.CDS.1902, bin14.fa_assembly.RAST.CDS.1902_mRNA, bin14.fa_assembly.RAST.CDS.1981